AGORA2 Bacillus cereus BAG1O 3: Glycerophospholipid metabolism (part 2 of 2)
Organism: Bacillus cereus BAG1O 3
203 reactions and 91 genes.

reaction | equation | compartment | EC | gene rule | PMID
DASYNI14: isotetradecanoyl-phosphatidate cytidylyltransferase | CTP + H+ + 1,2-diisotetradecanoyl-sn-glycerol 3-phosphate (12-methyl-tridecanoyl, iso-C14) => CDP-1,2-diisotetradecanoylglycerol (12-methyl-tridecanoyl, iso-C14) + Diphosphate | cytosol | 2.7.7.41 | ICA_RS05350 or WP_016512388.1 | -
PGSAI14: isotetradecanoyl-CDPdiacylglycerolsn-glycerol-3-phosphate 3-phosphatidyltransferase | CDP-1,2-diisotetradecanoylglycerol (12-methyl-tridecanoyl, iso-C14) + Glycerol 3-phosphate => CMP + H+ + Phosphatidylglycerophosphate (12-methyltridecanoyl, iso-C14) | cytosol | 2.7.8.5 | ICA_RS05670 or WP_001052977.1 | -
PGPPI14: isotetradecanoyl-Phosphatidylglycerophosphate phosphohydrolase | H2O + Phosphatidylglycerophosphate (12-methyltridecanoyl, iso-C14) => Phosphatidylglycerol (12-methyltridecanoyl, iso-C14) + phosphate | cytosol | 3.1.3.27 | WP_000665103.1 or (ICA_RS17845 or WP_016513124.1 or ICA_RS13005 or ICA_RS00710) | -
PSSAI14: isotetradecanoyl-CDPdiacylglycerol-serine O-phosphatidyltransferase | CDP-1,2-diisotetradecanoylglycerol (12-methyl-tridecanoyl, iso-C14) + L-serine => CMP + H+ + Phosphatidylserine (12-methyl-tridecanoyl, iso-C14) | cytosol | 2.7.8.8 | ICA_RS07070 or WP_016512483.1 or ICA_RS27780 or WP_033667517.1 or ICA_RS17225 or WP_000285417.1 | -
PSDI14: isotetradecanoyl-phosphatidylserine decarboxylase | H+ + Phosphatidylserine (12-methyl-tridecanoyl, iso-C14) => CO2 + Phosphatidylethanolamine (12-methyl-tridecanoyl, iso-C14) | cytosol | 4.1.1.65 | ICA_RS02735 or WP_001255005.1 | -
G3PATI15: isopentadecanoyl-glycerol-3-phosphate O-acyltransferase | Glycerol 3-phosphate + H+ + fa3coa,Iso-C15:0 CoA Isopentadecanoyl-CoA => 1-isopentadecanoyl-sn-glycerol 3-phosphate (13-methyl-tetradecanoyl, iso-C15) + CoA | cytosol | 2.3.1.15 | (WP_000258974.1 or WP_016512849.1) or (ICA_RS05195 and ICA_RS06505) | -
ACOAAGPATI15: isopentadecanoyl-1-acylglycerol-3-phosphate O-acyltransferase | 1-isopentadecanoyl-sn-glycerol 3-phosphate (13-methyl-tetradecanoyl, iso-C15) + fa3coa,Iso-C15:0 CoA Isopentadecanoyl-CoA => CoA + H+ + 1,2-diisopentadecanoyl-sn-glycerol 3-phosphate (13-methyl-tetradecanoyl, iso-C15) | cytosol | 2.3.1.51 | WP_000616580.1 or ICA_RS23895 or ICA_RS13325 | -
DASYNI15: isopentadecanoyl-phosphatidate cytidylyltransferase | CTP + H+ + 1,2-diisopentadecanoyl-sn-glycerol 3-phosphate (13-methyl-tetradecanoyl, iso-C15) => CDP-1,2-diisopentadecanoylglycerol (13-methyl-tetradecanoyl, iso-C15) + Diphosphate | cytosol | 2.7.7.41 | WP_016512388.1 or ICA_RS05350 | -
PGSAI15: isopentadecanoyl-CDPdiacylglycerolsn-glycerol-3-phosphate 3-phosphatidyltransferase | CDP-1,2-diisopentadecanoylglycerol (13-methyl-tetradecanoyl, iso-C15) + Glycerol 3-phosphate => CMP + H+ + Phosphatidylglycerophosphate (13-methyltetradecanoyl, iso-C15) | cytosol | 2.7.8.5 | ICA_RS05670 or WP_001052977.1 | -
PGPPI15: isopentadecanoyl-Phosphatidylglycerophosphate phosphohydrolase | H2O + Phosphatidylglycerophosphate (13-methyltetradecanoyl, iso-C15) => Phosphatidylglycerol (13-methyltetradecanoyl, iso-C15) + phosphate | cytosol | 3.1.3.27 | WP_000665103.1 or (ICA_RS13005 or ICA_RS17845 or WP_016513124.1 or ICA_RS00710) | -
PSSAI15: isopentadecanoyl-CDPdiacylglycerol-serine O-phosphatidyltransferase | CDP-1,2-diisopentadecanoylglycerol (13-methyl-tetradecanoyl, iso-C15) + L-serine => CMP + H+ + Phosphatidylserine (13-methyl-tetradecanoyl, iso-C15) | cytosol | 2.7.8.8 | WP_000285417.1 or ICA_RS17225 or WP_033667517.1 or WP_016512483.1 or ICA_RS07070 or ICA_RS27780 | -
PSDI15: isopentadecanoyl-phosphatidylserine decarboxylase | H+ + Phosphatidylserine (13-methyl-tetradecanoyl, iso-C15) => CO2 + Phosphatidylethanolamine (13-methyl-tetradecanoyl, iso-C15) | cytosol | 4.1.1.65 | WP_001255005.1 or ICA_RS02735 | -
G3PATI16: isohexadecanoyl-glycerol-3-phosphate O-acyltransferase | Glycerol 3-phosphate + H+ + fa6coa,Iso-C16:0 CoA Isohexadecanoyl-CoA => 1-isohexadecanoyl-sn-glycerol 3-phosphate (14-methyl-pentadecanoyl, iso-C16) + CoA | cytosol | 2.3.1.15 | (WP_000258974.1 or WP_016512849.1) or (ICA_RS05195 and ICA_RS06505) | -
ACOAAGPATI16: isohexadecanoyl-1-acylglycerol-3-phosphate O-acyltransferase | 1-isohexadecanoyl-sn-glycerol 3-phosphate (14-methyl-pentadecanoyl, iso-C16) + fa6coa,Iso-C16:0 CoA Isohexadecanoyl-CoA => CoA + H+ + 1,2-diisohexadecanoyl-sn-glycerol 3-phosphate (14-methyl-pentadecanoyl, iso-C16) | cytosol | 2.3.1.51 | ICA_RS13325 or ICA_RS23895 or WP_000616580.1 | -
DASYNI16: isohexadecanoyl-phosphatidate cytidylyltransferase | CTP + H+ + 1,2-diisohexadecanoyl-sn-glycerol 3-phosphate (14-methyl-pentadecanoyl, iso-C16) => CDP-1,2-diisohexadecanoylglycerol (14-methyl-pentadecanoyl, iso-C16) + Diphosphate | cytosol | 2.7.7.41 | ICA_RS05350 or WP_016512388.1 | -
PGSAI16: isohexadecanoyl-CDPdiacylglycerolsn-glycerol-3-phosphate 3-phosphatidyltransferase | CDP-1,2-diisohexadecanoylglycerol (14-methyl-pentadecanoyl, iso-C16) + Glycerol 3-phosphate => CMP + H+ + Phosphatidylglycerophosphate (14-methylpentadecanoyl, iso-C16) | cytosol | 2.7.8.5 | WP_001052977.1 or ICA_RS05670 | -
PGPPI16: isohexadecanoyl-Phosphatidylglycerophosphate phosphohydrolase | H2O + Phosphatidylglycerophosphate (14-methylpentadecanoyl, iso-C16) => Phosphatidylglycerol (14-methylpentadecanoyl, iso-C16) + phosphate | cytosol | 3.1.3.27 | WP_000665103.1 or (ICA_RS17845 or WP_016513124.1 or ICA_RS13005 or ICA_RS00710) | -
PSSAI16: isohexadecanoyl-CDPdiacylglycerol-serine O-phosphatidyltransferase | CDP-1,2-diisohexadecanoylglycerol (14-methyl-pentadecanoyl, iso-C16) + L-serine => CMP + H+ + Phosphatidylserine (14-methyl-pentadecanoyl, iso-C16) | cytosol | 2.7.8.8 | ICA_RS07070 or WP_016512483.1 or ICA_RS27780 or WP_033667517.1 or ICA_RS17225 or WP_000285417.1 | -
PSDI16: isohexadecanoyl-phosphatidylserine decarboxylase | H+ + Phosphatidylserine (14-methyl-pentadecanoyl, iso-C16) => CO2 + Phosphatidylethanolamine (14-methyl-pentadecanoyl, iso-C16) | cytosol | 4.1.1.65 | WP_001255005.1 or ICA_RS02735 | -
G3PATI17: isoheptadecanoyl-glycerol-3-phosphate O-acyltransferase | Glycerol 3-phosphate + fa11coa, Iso-C17:0 CoA Isoheptadecanoyl-CoA => 1-isoheptadecanoyl-sn-glycerol 3-phosphate (15-methyl-hexadecanoyl, iso-C17) + CoA | cytosol | 2.3.1.15 | (WP_000258974.1 or WP_016512849.1) or (ICA_RS05195 and ICA_RS06505) | -
ACOAAGPATI17: isoheptadecanoyl-1-acylglycerol-3-phosphate O-acyltransferase | 1-isoheptadecanoyl-sn-glycerol 3-phosphate (15-methyl-hexadecanoyl, iso-C17) + fa11coa, Iso-C17:0 CoA Isoheptadecanoyl-CoA => CoA + 1,2-diisoheptadecanoyl-sn-glycerol 3-phosphate (15-methyl-hexadecanoyl, iso-C17) | cytosol | 2.3.1.51 | WP_000616580.1 or ICA_RS23895 or ICA_RS13325 | -
DASYNI17: isoheptadecanoyl-phosphatidate cytidylyltransferase | CTP + H+ + 1,2-diisoheptadecanoyl-sn-glycerol 3-phosphate (15-methyl-hexadecanoyl, iso-C17) => CDP-1,2-diisoheptadecanoylglycerol (15-methyl-hexadecanoyl, iso-C17) + Diphosphate | cytosol | 2.7.7.41 | WP_016512388.1 or ICA_RS05350 | -
PGSAI17: isoheptadecanoyl-CDPdiacylglycerolsn-glycerol-3-phosphate 3-phosphatidyltransferase | CDP-1,2-diisoheptadecanoylglycerol (15-methyl-hexadecanoyl, iso-C17) + Glycerol 3-phosphate => CMP + H+ + Phosphatidylglycerophosphate (15-methyl-hexadecanoyl, iso-C17) | cytosol | 2.7.8.5 | ICA_RS05670 or WP_001052977.1 | -
PGPPI17: isoheptadecanoyl-Phosphatidylglycerophosphate phosphohydrolase | H2O + Phosphatidylglycerophosphate (15-methyl-hexadecanoyl, iso-C17) => Phosphatidylglycerol (15-methyl-hexadecanoyl, iso-C17) + phosphate | cytosol | 3.1.3.27 | WP_000665103.1 or (ICA_RS00710 or WP_016513124.1 or ICA_RS17845 or ICA_RS13005) | -
PSSAI17: isoheptadecanoyl-CDPdiacylglycerol-serine O-phosphatidyltransferase | CDP-1,2-diisoheptadecanoylglycerol (15-methyl-hexadecanoyl, iso-C17) + L-serine => CMP + H+ + Phosphatidylserine (15-methyl-hexadecanoyl, iso-C17) | cytosol | 2.7.8.8 | WP_000285417.1 or ICA_RS17225 or WP_033667517.1 or WP_016512483.1 or ICA_RS07070 or ICA_RS27780 | -
PSDI17: isoheptadecanoyl-phosphatidylserine decarboxylase | H+ + Phosphatidylserine (15-methyl-hexadecanoyl, iso-C17) => CO2 + Phosphatidylethanolamine (15-methyl-hexadecanoyl, iso-C17) | cytosol | 4.1.1.65 | WP_001255005.1 or ICA_RS02735 | -
PAI17P: isoheptadecanoyl-phosphatidic acid phosphatase | H2O + 1,2-diisoheptadecanoyl-sn-glycerol 3-phosphate (15-methyl-hexadecanoyl, iso-C17) => 1,2-Diisoheptadecanoyl-sn-glycerol + phosphate | cytosol | 3.1.3.4 | - | -
IHDGK: isoheptadecanoyl-Diacylglycerol kinase | 1,2-Diisoheptadecanoyl-sn-glycerol + ATP => ADP + H+ + 1,2-diisoheptadecanoyl-sn-glycerol 3-phosphate (15-methyl-hexadecanoyl, iso-C17) | cytosol | 2.7.1.107 | ICA_RS02920 or WP_000977679.1 or WP_000085797.1 or WP_000715464.1 | -
G3PCT: glycerol-3-phosphate cytidylyltransferase | CTP + Glycerol 3-phosphate + H+ => CDPglycerol + Diphosphate | cytosol | 2.7.7.39 | - | -
G3PD1: Glycerol-3-Phosphate Dehydrogenase (NAD) | Glycerol 3-phosphate + NAD+ <=> Dihydroxyacetone phosphate + H+ + NADH | cytosol | 1.1.1.94 | ICA_RS16800 or ICA_RS16800 | -
ALKP: Alkaline Phosphatase | Dihydroxyacetone phosphate + H2O => glycerone + phosphate | cytosol | 3.1.3.1 | WP_000347517.1 or WP_002094112.1 or WP_000434876.1 or WP_000248720.1 or WP_016512311.1 or WP_000435017.1 or WP_000454754.1 or WP_000418941.1 or ICA_RS09255 or WP_000880691.1 or ICA_RS02695 | -
GPOAT: Acyl-CoA:glycerone-phosphate O-acyltransferase | Acyl coenzyme A + Dihydroxyacetone phosphate <=> 1-acylglycerone 3-phosphate(2-) + CoA + H+ | cytosol | - | ICA_RS21680 or WP_001121532.1 | -
G3PD2: glycerol-3-phosphate dehydrogenase (NADP) | Glycerol 3-phosphate + NADP+ => Dihydroxyacetone phosphate + H+ + NADPH | cytosol | 1.1.1.94 | ICA_RS16800 or ICA_RS16800 | -
G3PD5: glycerol-3-phosphate dehydrogenase (ubiquinone-8) | Glycerol 3-phosphate + Ubiquinone-8 => Dihydroxyacetone phosphate + Ubiquinol-8 | cytosol | 1.1.99.5 | WP_000672829.1 | -
G3PD6: glycerol-3-phosphate dehydrogenase (menaquinone-8) | Glycerol 3-phosphate + Menaquinone 8 => Dihydroxyacetone phosphate + Menaquinol 8 | cytosol | 1.1.99.5 | ICA_RS18970 | -
G3PD7: glycerol-3-phosphate dehydrogenase (demethylmenaquinone-8) | 2-Demethylmenaquinone 8 + Glycerol 3-phosphate => 2-Demethylmenaquinol 8 + Dihydroxyacetone phosphate | cytosol | 1.1.99.5 | ICA_RS18970 | -
G3PD8i: glycerol 3 phosphate dehydrogenase FAD irreversible | FAD + Glycerol 3-phosphate => Dihydroxyacetone phosphate + FADH2 | cytosol | - | ICA_RS18970 or WP_000672829.1 | -
PSSA140: Phosphatidylserine syntase (n-C14:0) | CDP-1,2-ditetradecanoylglycerol + L-serine => CMP + H+ + phosphatidylserine (ditetradecanoyl, n-C14:0) | cytosol | 2.7.8.8 | ICA_RS17225 or WP_000285417.1 or ICA_RS27780 or WP_016512483.1 or ICA_RS07070 or WP_033667517.1 | -
PSD140: Phosphatidylserine decarboxylase (n-C14:0) | H+ + phosphatidylserine (ditetradecanoyl, n-C14:0) => CO2 + phosphatidylethanolamine (ditetradecanoyl, n-C14:0) | cytosol | 4.1.1.65 | WP_001255005.1 or ICA_RS02735 | -
AIPDUDPMG: anteisopentadecanoyl-UDP-glucosyltransferase (monoglucosyl) | 1,2-Dianteisopentadecanoyl-sn-glycerol + UDPglucose <=> H+ + Monoglucosyl-1,2 dianteisopentadecanoylglycerol + UDP | cytosol | - | ICA_RS22650 | -
AIPDUDPG: anteisopentadecanoyl-UDP-glucosyltransferase (diglucosyl) | Monoglucosyl-1,2 dianteisopentadecanoylglycerol + UDPglucose <=> Diglucosyl-1,2 dianteisopentadecanoylglycerol + H+ + UDP | cytosol | - | ICA_RS22650 | -
APAT: apolipoprotein N acyl transferase | Acetyl-CoA + H2O + 2,3,4,5-Tetrahydrodipicolinate <=> N Acetyl L 2 amino 6 oxopimelate + CoA | cytosol | 2.3.1.- | 1053169.3.885.peg | -
CHCOAL: 6-carboxyhexanoate-CoA ligase | ATP + CoA + Pimelate => AMP + Pimeloyl-CoA + Diphosphate | cytosol | 6.2.1.14 | - | -
CTPF6PT: CTP:D-fructose-6-phosphate 1-phosphotransferase | CTP + D-Fructose 6-phosphate <=> CDP + D-Fructose 1,6-bisphosphate + H+ | cytosol | - | ICA_RS22185 or ICA_RS22190 or WP_000148218.1 | -
DABGGAH: 1,2-Diacyl-3-beta-D-galactosyl-sn-glycerol acylhydrolase | D-Galactosyldiacylglycerol + 2 H2O <=> Galactosylglycerol + 2 R total + 2 H+ | cytosol | - | ICA_RS11450 | -
DAGK120: diacylglycerol kinase (n-C12:0) | 1,2-Diacyl-sn-glycerol (didodecanoyl, n-C12:0) + ATP => ADP + H+ + 1,2-didodecanoyl-sn-glycerol 3-phosphate | cytosol | 2.7.1.107 | ICA_RS02920 or WP_000085797.1 or WP_000977679.1 or WP_000715464.1 | -
DAGK140: diacylglycerol kinase (n-C14:0) | 1,2-Diacyl-sn-glycerol (ditetradecanoyl, n-C14:0) + ATP => ADP + H+ + 1,2-ditetradecanoyl-sn-glycerol 3-phosphate | cytosol | 2.7.1.107 | WP_000715464.1 or WP_000085797.1 or WP_000977679.1 or ICA_RS02920 | -
DAGK141: diacylglycerol kinase (n-C14:1) | 1,2-Diacyl-sn-glycerol (ditetradec-7-enoyl, n-C14:1) + ATP => ADP + H+ + 1,2-ditetradec-7-enoyl-sn-glycerol 3-phosphate | cytosol | 2.7.1.107 | WP_000085797.1 or WP_000715464.1 or WP_000977679.1 or ICA_RS02920 | -
DAGK160: diacylglycerol kinase (n-C16:0) | 1,2-Diacyl-sn-glycerol (dihexadecanoyl, n-C16:0) + ATP => ADP + H+ + 1,2-dihexadecanoyl-sn-glycerol 3-phosphate | cytosol | 2.7.1.107 | WP_000715464.1 or WP_000085797.1 or WP_000977679.1 or ICA_RS02920 | -
DAGK161: diacylglycerol kinase (n-C16:1) | 1,2-Diacyl-sn-glycerol (dihexadec-9-enoyl, n-C16:1) + ATP => ADP + H+ + 1,2-dihexadec-9-enoyl-sn-glycerol 3-phosphate | cytosol | 2.7.1.107 | WP_000715464.1 or WP_000085797.1 or WP_000977679.1 or ICA_RS02920 | -
DAGK181: diacylglycerol kinase (n-C18:1) | 1,2-Diacyl-sn-glycerol (dioctadec-11-enoyl, n-C18:1) + ATP => ADP + H+ + 1,2-dioctadec-11-enoyl-sn-glycerol 3-phosphate | cytosol | 2.7.1.107 | ICA_RS02920 or WP_000085797.1 or WP_000977679.1 or WP_000715464.1 | -
EPCTX: Ethanolamine-Phosphate Cytidylyltransferase | (2-Aminoethyl)phosphonate + CTP + H+ => CMP-2-aminoethylphosphonate + Diphosphate | cytosol | 2.7.7.14 | ICA_RS02765 | -
GPDDA1: Glycerophosphodiester Phosphodiesterase (Glycerophosphocholine) | sn-Glycero-3-phosphocholine + H2O => Choline + Glycerol 3-phosphate + H+ | cytosol | 3.1.4.2, 3.1.4.46 | (ICA_RS21525 or ICA_RS26550 or WP_001226345.1 or WP_016512724.1 or WP_016513621.1 or WP_016512325.1 or ICA_RS03570 or ICA_RS24790 or WP_016513276.1) or (ICA_RS10855 or ICA_RS07180) | -
CHOLDH: Choline dehydrogenase (NADP) | Choline + NADP+ <=> betaine aldehyde + H+ + NADPH | cytosol | - | ICA_RS26105 or ICA_RS02580 or WP_001158665.1 or ICA_RS13200 or ICA_RS10945 or WP_016512735.1 | -
HMR_0634: Phosphatidylcholine:Sterol O-Acyltransferase | cholesterol + Phosphatidylcholine => lysophosphatidylcholine + cholesterol ester | cytosol | 2.3.1.43 | WP_001077298.1 or ICA_RS03820 | -
LPCHOL23AM: Lysolecithin 2,3-acylmutase | 2-Acyl-Sn-Glycero-3-Phosphocholine <=> lysophosphatidylcholine | cytosol | - | ICA_RS24090 or WP_000521476.1 | -
HMR_7606: Lysoplasmalogen Ethanolamine Phosphohydrolase | 1-(1-Alkenyl)-Sn-Glycero-3-Phosphoethanolamine + H2O => 1-(1-Alkenyl)-Sn-Glycerol + O-phosphonatoethanaminium(1-) + H+ | cytosol | 3.1.4.38 | WP_000676799.1 | -
PETHCT: Phosphoethanolamine Cytidyltransferase | CTP + O-phosphonatoethanaminium(1-) + H+ => CDP-ethanolamine(1-) + Diphosphate | cytosol | 2.7.7.14 | ICA_RS02765 | -
AGLPET: Alkyl Acylglycerol Phosphoethanolamine Transferase | 1-alkyl 2-acylglycerol + CDP-ethanolamine(1-) + H+ => 1-alkyl 2-acylglycerol 3-phosphoethanolamine + CMP + H2O | cytosol | - | WP_000893060.1 or ICA_RS04880 | -
IAPDGK: anteisopentadecanoyl-Diacylglycerol kinase | 1,2-Dianteisopentadecanoyl-sn-glycerol + ATP => ADP + H+ + 1,2-dianteisopentadecanoyl-sn-glycerol 3-phosphate (12-methyl-tetradecanoyl, anteiso-C15) | cytosol | 2.7.1.107 | ICA_RS02920 or WP_000085797.1 or WP_000977679.1 or WP_000715464.1 | -
IHXDGK: isohexadecanoyl-Diacylglycerol kinase | 1,2-Diisohexadecanoyl-sn-glycerol + ATP => ADP + H+ + 1,2-diisohexadecanoyl-sn-glycerol 3-phosphate (14-methyl-pentadecanoyl, iso-C16) | cytosol | 2.7.1.107 | ICA_RS02920 or WP_000085797.1 or WP_000715464.1 or WP_000977679.1 | -
IPDGK: isopentadecanoyl-Diacylglycerol kinase | 1,2-Diisopentadecanoyl-sn-glycerol + ATP => ADP + H+ + 1,2-diisopentadecanoyl-sn-glycerol 3-phosphate (13-methyl-tetradecanoyl, iso-C15) | cytosol | 2.7.1.107 | ICA_RS02920 or WP_000977679.1 or WP_000085797.1 or WP_000715464.1 | -
ITDGK: isotetradecanoyl-Diacylglycerol kinase | 1,2-Diisotetradecanoyl-sn-glycerol + ATP => ADP + H+ + 1,2-diisotetradecanoyl-sn-glycerol 3-phosphate (12-methyl-tridecanoyl, iso-C14) | cytosol | 2.7.1.107 | WP_000715464.1 or WP_000085797.1 or WP_000977679.1 or ICA_RS02920 | -
LPLIPAL1E120: Lysophospholipase L1 (2-acylglycerophosphoethanolamine, n-C12:0) | 1-Acyl-sn-glycero-3-phosphoethanolamine (n-C12:0) + H2O => laurate + sn-Glycero-3-phosphoethanolamine + H+ | cytosol | 3.1.1.5 | (ICA_RS00720 or ICA_RS15385) or WP_016513024.1 | -
GPDDA2: Glycerophosphodiester phosphodiesterase (Glycerophosphoethanolamine) | sn-Glycero-3-phosphoethanolamine + H2O => Ethanolamine + Glycerol 3-phosphate + H+ | cytosol | 3.1.4.46 | (ICA_RS21525 or WP_001226345.1 or ICA_RS26550 or WP_016512724.1 or WP_016513621.1 or WP_016512325.1 or ICA_RS03570 or ICA_RS24790 or WP_016513276.1) or (ICA_RS07180 or ICA_RS10855) | -
LPLIPAL1E140: Lysophospholipase L1 (2-acylglycerophosphoethanolamine, n-C14:0) | 1-Acyl-sn-glycero-3-phosphoethanolamine (n-C14:0) + H2O => sn-Glycero-3-phosphoethanolamine + H+ + tetradecanoate (n-C14:0) | cytosol | 3.1.1.5 | (ICA_RS15385 or ICA_RS00720) or WP_016513024.1 | -
LPLIPAL1E141: Lysophospholipase L1 (2-acylglycerophosphoethanolamine, n-C14:1) | 1-Acyl-sn-glycero-3-phosphoethanolamine (n-C14:1) + H2O => sn-Glycero-3-phosphoethanolamine + H+ + tetradecenoate (n-C14:1) | cytosol | 3.1.1.5 | (ICA_RS15385 or ICA_RS00720) or WP_016513024.1 | -
LPLIPAL1E160: Lysophospholipase L1 (2-acylglycerophosphoethanolamine, n-C16:0) | 1-Acyl-sn-glycero-3-phosphoethanolamine (n-C16:0) + H2O => sn-Glycero-3-phosphoethanolamine + H+ + Hexadecanoate (n-C16:0) | cytosol | 3.1.1.5 | (ICA_RS15385 or ICA_RS00720) or WP_016513024.1 | -
LPLIPAL1E161: Lysophospholipase L1 (2-acylglycerophosphoethanolamine, n-C16:1) | 1-Acyl-sn-glycero-3-phosphoethanolamine (n-C16:1) + H2O => sn-Glycero-3-phosphoethanolamine + H+ + Hexadecenoate (n-C16:1) | cytosol | 3.1.1.5 | (ICA_RS00720 or ICA_RS15385) or WP_016513024.1 | -
LPLIPAL1E180: Lysophospholipase L1 (2-acylglycerophosphoethanolamine, n-C18:0) | 1-Acyl-sn-glycero-3-phosphoethanolamine (n-C18:0) + H2O => sn-Glycero-3-phosphoethanolamine + H+ + octadecanoate (n-C18:0) | cytosol | 3.1.1.5 | (ICA_RS15385 or ICA_RS00720) or WP_016513024.1 | -
LPLIPAL1E181: Lysophospholipase L1 (2-acylglycerophosphoethanolamine, n-C18:1) | 1-Acyl-sn-glycero-3-phosphoethanolamine (n-C18:1) + H2O => sn-Glycero-3-phosphoethanolamine + H+ + octadecenoate (n-C18:1) | cytosol | 3.1.1.5 | (ICA_RS15385 or ICA_RS00720) or WP_016513024.1 | -
LPLIPAL1G120: Lysophospholipase L1 (2-acylglycerophosphoglycerol, n-C12:0) | 1-Acyl-sn-glycero-3-phosphoglycerol (n-C12:0) + H2O => laurate + Glycerophosphoglycerol + H+ | cytosol | 3.1.1.5 | (ICA_RS00720 or ICA_RS15385) or WP_016513024.1 | -
GPDDA4: Glycerophosphodiester phosphodiesterase (Glycerophosphoglycerol) | Glycerophosphoglycerol + H2O => Glycerol 3-phosphate + Glycerol + H+ | cytosol | 3.1.4.46 | (ICA_RS24790 or WP_016513276.1 or WP_016512325.1 or ICA_RS03570 or WP_016512724.1 or WP_016513621.1 or ICA_RS21525 or WP_001226345.1 or ICA_RS26550) or (ICA_RS07180 or ICA_RS10855) | -
LPLIPAL1G140: Lysophospholipase L1 (2-acylglycerophosphoglycerol, n-C14:0) | 1-Acyl-sn-glycero-3-phosphoglycerol (n-C14:0) + H2O => Glycerophosphoglycerol + H+ + tetradecanoate (n-C14:0) | cytosol | 3.1.1.5 | (ICA_RS00720 or ICA_RS15385) or WP_016513024.1 | -
LPLIPAL1G141: Lysophospholipase L1 (2-acylglycerophosphoglycerol, n-C14:1) | 1-Acyl-sn-glycero-3-phosphoglycerol (n-C14:1) + H2O => Glycerophosphoglycerol + H+ + tetradecenoate (n-C14:1) | cytosol | 3.1.1.5 | (ICA_RS00720 or ICA_RS15385) or WP_016513024.1 | -
LPLIPAL1G160: Lysophospholipase L1 (2-acylglycerophosphoglycerol, n-C16:0) | 1-Acyl-sn-glycero-3-phosphoglycerol (n-C16:0) + H2O => Glycerophosphoglycerol + H+ + Hexadecanoate (n-C16:0) | cytosol | 3.1.1.5 | (ICA_RS00720 or ICA_RS15385) or WP_016513024.1 | -
LPLIPAL1G161: Lysophospholipase L1 (2-acylglycerophosphoglycerol, n-C16:1) | 1-Acyl-sn-glycero-3-phosphoglycerol (n-C16:1) + H2O => Glycerophosphoglycerol + H+ + Hexadecenoate (n-C16:1) | cytosol | 3.1.1.5 | (ICA_RS00720 or ICA_RS15385) or WP_016513024.1 | -
LPLIPAL1G180: Lysophospholipase L1 (2-acylglycerophosphoglycerol, n-C18:0) | 1-Acyl-sn-glycero-3-phosphoglycerol (n-C18:0) + H2O => Glycerophosphoglycerol + H+ + octadecanoate (n-C18:0) | cytosol | 3.1.1.5 | (ICA_RS00720 or ICA_RS15385) or WP_016513024.1 | -
LPLIPAL1G181: Lysophospholipase L1 (2-acylglycerophosphoglycerol, n-C18:1) | 1-Acyl-sn-glycero-3-phosphoglycerol (n-C18:1) + H2O => Glycerophosphoglycerol + H+ + octadecenoate (n-C18:1) | cytosol | 3.1.1.5 | (ICA_RS00720 or ICA_RS15385) or WP_016513024.1 | -
LPLIPAL2A120: Lysophospholipase L2 (2-acylglycerophosphotidate, n-C12:0) | 2-dodecanoyl-sn-glycerol 3-phosphate + H2O => laurate + Glycerol 3-phosphate + 2 H+ | cytosol | 3.1.1.5 | (ICA_RS15385 or ICA_RS00720) or WP_016513024.1 | -
LPLIPAL2A140: Lysophospholipase L2 (2-acylglycerophosphotidate, n-C14:0) | 2-tetradecanoyl-sn-glycerol 3-phosphate + H2O => Glycerol 3-phosphate + 2 H+ + tetradecanoate (n-C14:0) | cytosol | 3.1.1.5 | (ICA_RS00720 or ICA_RS15385) or WP_016513024.1 | -
LPLIPAL2A141: Lysophospholipase L2 (2-acylglycerophosphotidate, n-C14:1) | 2-tetradec-7-enoyl-sn-glycerol 3-phosphate + H2O => Glycerol 3-phosphate + 2 H+ + tetradecenoate (n-C14:1) | cytosol | 3.1.1.5 | (ICA_RS15385 or ICA_RS00720) or WP_016513024.1 | -
LPLIPAL2A160: Lysophospholipase L2 (2-acylglycerophosphotidate, n-C16:0) | 2-hexadecanoyl-sn-glycerol 3-phosphate + H2O => Glycerol 3-phosphate + 2 H+ + Hexadecanoate (n-C16:0) | cytosol | 3.1.1.5 | (ICA_RS00720 or ICA_RS15385) or WP_016513024.1 | -
LPLIPAL2A161: Lysophospholipase L2 (2-acylglycerophosphotidate, n-C16:1) | 2-hexadec-9-enoyl-sn-glycerol 3-phosphate + H2O => Glycerol 3-phosphate + 2 H+ + Hexadecenoate (n-C16:1) | cytosol | 3.1.1.5 | (ICA_RS15385 or ICA_RS00720) or WP_016513024.1 | -
LPLIPAL2A180: Lysophospholipase L2 (2-acylglycerophosphotidate, n-C18:0) | 2-octadecanoyl-sn-glycerol 3-phosphate + H2O => Glycerol 3-phosphate + 2 H+ + octadecanoate (n-C18:0) | cytosol | 3.1.1.5 | (ICA_RS15385 or ICA_RS00720) or WP_016513024.1 | -
LPLIPAL2A181: Lysophospholipase L2 (2-acylglycerophosphotidate, n-C18:1) | 2-octadec-11-enoyl-sn-glycerol 3-phosphate + H2O => Glycerol 3-phosphate + 2 H+ + octadecenoate (n-C18:1) | cytosol | 3.1.1.5 | (ICA_RS00720 or ICA_RS15385) or WP_016513024.1 | -
LPLIPAL2E120: Lysophospholipase L2 (2-acylglycerophosphoethanolamine, n-C12:0) | 2-Acyl-sn-glycero-3-phosphoethanolamine (n-C12:0) + H2O => laurate + sn-Glycero-3-phosphoethanolamine + H+ | cytosol | 3.1.1.5 | (ICA_RS15385 or ICA_RS00720) or WP_016513024.1 | -
LPLIPAL2E140: Lysophospholipase L2 (2-acylglycerophosphoethanolamine, n-C14:0) | 2-Acyl-sn-glycero-3-phosphoethanolamine (n-C14:0) + H2O => sn-Glycero-3-phosphoethanolamine + H+ + tetradecanoate (n-C14:0) | cytosol | 3.1.1.5 | (ICA_RS15385 or ICA_RS00720) or WP_016513024.1 | -
LPLIPAL2E141: Lysophospholipase L2 (2-acylglycerophosphoethanolamine, n-C14:1) | 2-Acyl-sn-glycero-3-phosphoethanolamine (n-C14:1) + H2O => sn-Glycero-3-phosphoethanolamine + H+ + tetradecenoate (n-C14:1) | cytosol | 3.1.1.5 | (ICA_RS00720 or ICA_RS15385) or WP_016513024.1 | -
LPLIPAL2E160: Lysophospholipase L2 (2-acylglycerophosphoethanolamine, n-C16:0) | 2-Acyl-sn-glycero-3-phosphoethanolamine (n-C16:0) + H2O => sn-Glycero-3-phosphoethanolamine + H+ + Hexadecanoate (n-C16:0) | cytosol | 3.1.1.5 | (ICA_RS15385 or ICA_RS00720) or WP_016513024.1 | -
LPLIPAL2E161: Lysophospholipase L2 (2-acylglycerophosphoethanolamine, n-C16:1) | 2-Acyl-sn-glycero-3-phosphoethanolamine (n-C16:1) + H2O => sn-Glycero-3-phosphoethanolamine + H+ + Hexadecenoate (n-C16:1) | cytosol | 3.1.1.5 | (ICA_RS00720 or ICA_RS15385) or WP_016513024.1 | -
LPLIPAL2E180: Lysophospholipase L2 (2-acylglycerophosphoethanolamine, n-C18:0) | 2-Acyl-sn-glycero-3-phosphoethanolamine (n-C18:0) + H2O => sn-Glycero-3-phosphoethanolamine + H+ + octadecanoate (n-C18:0) | cytosol | 3.1.1.5 | (ICA_RS00720 or ICA_RS15385) or WP_016513024.1 | -
LPLIPAL2E181: Lysophospholipase L2 (2-acylglycerophosphoethanolamine, n-C18:1) | 2-Acyl-sn-glycero-3-phosphoethanolamine (n-C18:1) + H2O => sn-Glycero-3-phosphoethanolamine + H+ + octadecenoate (n-C18:1) | cytosol | 3.1.1.5 | (ICA_RS15385 or ICA_RS00720) or WP_016513024.1 | -
LPLIPAL2G120: Lysophospholipase L2 (2-acylglycerophosphoglycerol, n-C12:0) | 2-Acyl-sn-glycero-3-phosphoglycerol (n-C12:0) + H2O => laurate + Glycerophosphoglycerol + H+ | cytosol | 3.1.1.5 | (ICA_RS15385 or ICA_RS00720) or WP_016513024.1 | -
LPLIPAL2G140: Lysophospholipase L2 (2-acylglycerophosphoglycerol, n-C14:0) | 2-Acyl-sn-glycero-3-phosphoglycerol (n-C14:0) + H2O => Glycerophosphoglycerol + H+ + tetradecanoate (n-C14:0) | cytosol | 3.1.1.5 | (ICA_RS15385 or ICA_RS00720) or WP_016513024.1 | -
LPLIPAL2G141: Lysophospholipase L2 (2-acylglycerophosphoglycerol, n-C14:1) | 2-Acyl-sn-glycero-3-phosphoglycerol (n-C14:1) + H2O => Glycerophosphoglycerol + H+ + tetradecenoate (n-C14:1) | cytosol | 3.1.1.5 | (ICA_RS00720 or ICA_RS15385) or WP_016513024.1 | -
LPLIPAL2G160: Lysophospholipase L2 (2-acylglycerophosphoglycerol, n-C16:0) | 2-Acyl-sn-glycero-3-phosphoglycerol (n-C16:0) + H2O => Glycerophosphoglycerol + H+ + Hexadecanoate (n-C16:0) | cytosol | 3.1.1.5 | (ICA_RS15385 or ICA_RS00720) or WP_016513024.1 | -
LPLIPAL2G161: Lysophospholipase L2 (2-acylglycerophosphoglycerol, n-C16:1) | 2-Acyl-sn-glycero-3-phosphoglycerol (n-C16:1) + H2O => Glycerophosphoglycerol + H+ + Hexadecenoate (n-C16:1) | cytosol | 3.1.1.5 | (ICA_RS15385 or ICA_RS00720) or WP_016513024.1 | -
LPLIPAL2G180: Lysophospholipase L2 (2-acylglycerophosphoglycerol, n-C18:0) | 2-Acyl-sn-glycero-3-phosphoglycerol (n-C18:0) + H2O => Glycerophosphoglycerol + H+ + octadecanoate (n-C18:0) | cytosol | 3.1.1.5 | (ICA_RS15385 or ICA_RS00720) or WP_016513024.1 | -
LPLIPAL2G181: Lysophospholipase L2 (2-acylglycerophosphoglycerol, n-C18:1) | 2-Acyl-sn-glycero-3-phosphoglycerol (n-C18:1) + H2O => Glycerophosphoglycerol + H+ + octadecenoate (n-C18:1) | cytosol | 3.1.1.5 | (ICA_RS15385 or ICA_RS00720) or WP_016513024.1 | -
MEAPCT: CTP:N-methylethanolamine-phosphate cytidylyltransferase | N-methylethanolaminium phosphate(1-) + CTP + H+ <=> CDP-N-methylethanolamine + Diphosphate | cytosol | - | WP_016513349.1 or ICA_RS24490 | -